EMBL GEMs Rhizobium leguminosarum bv trifolii WSM2304: Histidine metabolism
Organism: Rhizobium leguminosarum bv trifolii WSM2304
16 reactions and 22 genes.
The model file names no subsystems; reactions are grouped by the subsystem or pathway that their identifiers have in BiGG, VMH, KEGG or MetaCyc, so a group may be only a fragment of its pathway.

1. Phosphoribosylpyrophosphate synthetase (PRPPS), EC 2.7.6.1
   ATP + Alpha-D-Ribose 5-phosphate <-> AMP + H+ + 5-Phospho-alpha-D-ribose 1-diphosphate  (cytosol)
   Genes: WP_012558497.1

2. ATP phosphoribosyltransferase (ATPPRT), EC 2.4.2.17
   ATP + 5-Phospho-alpha-D-ribose 1-diphosphate -> Diphosphate + 1-(5-Phosphoribosyl)-ATP  (cytosol)
   Genes: WP_012556711.1

3. Phosphoribosyl-ATP pyrophosphatase (PRATPP), EC 3.6.1.31
   H2O + 1-(5-Phosphoribosyl)-ATP -> H+ + Diphosphate + 1-(5-Phosphoribosyl)-AMP  (cytosol)
   Genes: WP_003589483.1

4. Phosphoribosyl-AMP cyclohydrolase (PRAMPC), EC 3.5.4.19
   H2O + 1-(5-Phosphoribosyl)-AMP -> 1-(5-Phosphoribosyl)-5-[(5-phosphoribosylamino)methylideneamino]imidazole-4-carboxamide  (cytosol)
   Genes: WP_003589483.1 or WP_012557749.1

5. 1-(5-phosphoribosyl)-5-[(5-phosphoribosylamino)methylideneamino)imidazole-4-carboxamide isomerase (PRMICI), EC 5.3.1.16
   1-(5-Phosphoribosyl)-5-[(5-phosphoribosylamino)methylideneamino]imidazole-4-carboxamide <-> 5-[(5-phospho-1-deoxyribulos-1-ylamino)methylideneamino]-1-(5-phosphoribosyl)imidazole-4-carboxamide  (cytosol)
   Genes: WP_012559417.1

6. Imidazole-glycerol-3-phosphate synthase (IG3PS), EC 4.1.3.-
   L-Glutamine + 5-[(5-phospho-1-deoxyribulos-1-ylamino)methylideneamino]-1-(5-phosphoribosyl)imidazole-4-carboxamide -> 5-Amino-1-(5-Phospho-D-ribosyl)imidazole-4-carboxamide + D-erythro-1-(Imidazol-4-yl)glycerol 3-phosphate + L-Glutamate + H+  (cytosol)
   Genes: WP_012559416.1 or (WP_012559416.1 and WP_012559420.1)

7. Imidazoleglycerol-phosphate dehydratase (IGPDH), EC 4.2.1.19
   D-erythro-1-(Imidazol-4-yl)glycerol 3-phosphate -> H2O + 3-(Imidazol-4-yl)-2-oxopropyl phosphate  (cytosol)
   Genes: WP_012559422.1

8. Histidinol-phosphate transaminase (HSTPT), EC 2.6.1.9
   L-Glutamate + 3-(Imidazol-4-yl)-2-oxopropyl phosphate -> 2-Oxoglutarate + L-Histidinol phosphate  (cytosol)
   Genes: WP_012557099.1 or WP_012559320.1

9. Histidinol-phosphatase (HISTP), EC 3.1.3.15
   H2O + L-Histidinol phosphate -> L-Histidinol + Phosphate  (cytosol)
   Genes: WP_012558877.1 or WP_012559422.1

10. Histidinol dehydrogenase (HISTD), EC 1.1.1.23
   H2O + L-Histidinol + 2 NAD+ -> 3 H+ + L-Histidine + 2 NADH  (cytosol)
   Genes: WP_012555937.1 or WP_012556554.1

11. Histidase r (HISDr), EC 4.3.1.3
   L-Histidine -> Ammonium + Urocanate  (cytosol)
   Genes: WP_012555241.1 or WP_012555282.1 or WP_012555291.1 or WP_012559725.1

12. Urocanase (URCN), EC 4.2.1.49
   H2O + Urocanate -> 4-Imidazolone-5-propanoate  (cytosol)
   Genes: WP_012555294.1 or WP_012559720.1

13. Imidazolonepropionase (IZPN), EC 3.5.2.7
   H2O + 4-Imidazolone-5-propanoate -> H+ + N-Formimidoyl-L-glutamate  (cytosol)
   Genes: WP_012555290.1

14. Formimidoylglutamase (FGLU), EC 3.5.3.8
   H+ + H2O + N-Formimidoyl-L-glutamate -> L-Glutamate + Formamide  (cytosol)

15. FORGLUIH, EC 3.5.3.13
   2 H+ + H2O + N-Formimidoyl-L-glutamate -> Ammonia + N-Formyl-L-glutamate  (cytosol)
   Genes: WP_012555289.1

16. N-Formyl-L-glutamate amidohydrolase (NFORGLUAH), EC 3.5.1.68
   H2O + N-Formyl-L-glutamate -> Formate + L-Glutamate + 2 H+  (cytosol)
   Genes: WP_012555293.1